A KEGG organism pathway
Organism: Rhodovulum sulfidophilum (Prokaryotes > Bacteria > Alphaproteobacteria > Rhodovulum)
Genes are placed on KEGG's reference pathway by orthology. The organism may not use every step.

Reaction sequence 1
1. Pyruvate => (S)-2-Acetolactate. (S)-2-Acetolactate + CO2 <=> 2 Pyruvate (R00226, EC 2.2.1.6). Catalysed by acetolactate synthase I/II/III large subunit: ilvB (NHU_02457), NHU_03860, NHU_04421; acetolactate synthase I/III small subunit: ilvH (NHU_02459).
2. (S)-2-Acetolactate <=> 3-Hydroxy-3-methyl-2-oxobutanoic acid (R05071, EC 1.1.1.86). Catalysed by ketol-acid reductoisomerase: NHU_00987, NHU_01526.
3. 3-Hydroxy-3-methyl-2-oxobutanoic acid => (R)-2,3-Dihydroxy-3-methylbutanoate. (R)-2,3-Dihydroxy-3-methylbutanoate + NADP+ <=> 3-Hydroxy-3-methyl-2-oxobutanoic acid + NADPH + H+ (R04440, EC 1.1.1.86). Catalysed by ketol-acid reductoisomerase: NHU_00987, NHU_01526.
* Alternative to steps 2-3: (S)-2-Acetolactate => (R)-2,3-Dihydroxy-3-methylbutanoate. (R)-2,3-Dihydroxy-3-methylbutanoate + NADP+ <=> (S)-2-Acetolactate + NADPH + H+ (R04439, EC 1.1.1.86). Catalysed by ketol-acid reductoisomerase: NHU_00987, NHU_01526.
4. (R)-2,3-Dihydroxy-3-methylbutanoate => 3-Methyl-2-oxobutanoic acid. (R)-2,3-Dihydroxy-3-methylbutanoate <=> 3-Methyl-2-oxobutanoic acid + H2O (R04441, EC 4.2.1.9). Catalysed by dihydroxy-acid dehydratase: NHU_01746.
5. 3-Methyl-2-oxobutanoic acid <=> L-Valine. L-Valine + 2-Oxoglutarate <=> 3-Methyl-2-oxobutanoic acid + L-Glutamate (R01214, EC 2.6.1.42). Catalysed by branched-chain amino acid aminotransferase: NHU_00755, ilvE (NHU_03971).
6. New starting compound: 2-Oxobutanoate => (S)-2-Aceto-2-hydroxybutanoate. Pyruvate + 2-Oxobutanoate <=> (S)-2-Aceto-2-hydroxybutanoate + CO2 (R08648, EC 2.2.1.6). Catalysed by acetolactate synthase I/II/III large subunit: ilvB, NHU_03860, NHU_04421; acetolactate synthase I/III small subunit: ilvH.
7. (S)-2-Aceto-2-hydroxybutanoate <=> (R)-3-Hydroxy-3-methyl-2-oxopentanoate (R05069, EC 1.1.1.86). Catalysed by ketol-acid reductoisomerase: NHU_00987, NHU_01526.
8. (R)-3-Hydroxy-3-methyl-2-oxopentanoate => (R)-2,3-Dihydroxy-3-methylpentanoate. (R)-2,3-Dihydroxy-3-methylpentanoate + NADP+ <=> (R)-3-Hydroxy-3-methyl-2-oxopentanoate + NADPH + H+ (R05068, EC 1.1.1.86). Catalysed by ketol-acid reductoisomerase: NHU_00987, NHU_01526.
9. (R)-2,3-Dihydroxy-3-methylpentanoate => (S)-3-Methyl-2-oxopentanoic acid. (R)-2,3-Dihydroxy-3-methylpentanoate <=> (S)-3-Methyl-2-oxopentanoic acid + H2O (R05070, EC 4.2.1.9). Catalysed by dihydroxy-acid dehydratase: NHU_01746.
10. (S)-3-Methyl-2-oxopentanoic acid <=> L-Isoleucine. L-Isoleucine + 2-Oxoglutarate <=> (S)-3-Methyl-2-oxopentanoic acid + L-Glutamate (R02199, EC 2.6.1.42). Catalysed by branched-chain amino acid aminotransferase: NHU_00755, ilvE.

Reaction sequence 2
1. Oxaloacetate + Acetyl-CoA => Citrate. Citrate + CoA <=> Acetyl-CoA + H2O + Oxaloacetate (R00351, EC 2.3.3.1, 2.3.3.5). Catalysed by citrate synthase: gltA (NHU_02428); 2-methylcitrate synthase: prpC (NHU_03664).
2. Citrate => Isocitrate. Citrate <=> cis-Aconitate + H2O (R01325, EC 4.2.1.3). Catalysed by aconitate hydratase A / 2-methylisocitrate dehydratase: NHU_02943. Then: Isocitrate <=> cis-Aconitate + H2O (R01900, EC 4.2.1.3). Catalysed by aconitate hydratase A / 2-methylisocitrate dehydratase: NHU_02943. Alternatively: Citrate <=> Isocitrate (R01324, EC 4.2.1.3). Catalysed by aconitate hydratase A / 2-methylisocitrate dehydratase: NHU_02943.
3. Isocitrate => 2-Oxoglutarate. Isocitrate + NADP+ <=> Oxalosuccinate + NADPH + H+ (R01899, EC 1.1.1.42). Catalysed by isocitrate dehydrogenase: NHU_02402. Then: Oxalosuccinate <=> 2-Oxoglutarate + CO2 (R00268, EC 1.1.1.42). Catalysed by isocitrate dehydrogenase: NHU_02402. Alternatively: Isocitrate + NADP+ <=> 2-Oxoglutarate + CO2 + NADPH + H+ (R00267, EC 1.1.1.42). Catalysed by isocitrate dehydrogenase: NHU_02402.

Reaction sequence 3
1. L-Glutamate => N-Acetyl-L-glutamate. Acetyl-CoA + L-Glutamate <=> CoA + N-Acetyl-L-glutamate (R00259, EC 2.3.1.1). Catalysed by glutamate N-acetyltransferase / amino-acid N-acetyltransferase: argJ (NHU_04001).
2. N-Acetyl-L-glutamate => N-Acetyl-L-glutamate 5-phosphate. ATP + N-Acetyl-L-glutamate <=> ADP + N-Acetyl-L-glutamate 5-phosphate (R02649, EC 2.7.2.8). Catalysed by acetylglutamate kinase: argB (NHU_03479).
3. N-Acetyl-L-glutamate 5-phosphate => N-Acetyl-L-glutamate 5-semialdehyde. N-Acetyl-L-glutamate 5-semialdehyde + Orthophosphate + NADP+ <=> N-Acetyl-L-glutamate 5-phosphate + NADPH + H+ (R03443, EC 1.2.1.38). Catalysed by N-acetyl-gamma-glutamyl-phosphate reductase: argC (NHU_02436).
4. N-Acetyl-L-glutamate 5-semialdehyde => N-Acetylornithine. N-Acetylornithine + 2-Oxoglutarate <=> N-Acetyl-L-glutamate 5-semialdehyde + L-Glutamate (R02283, EC 2.6.1.11). Catalysed by acetylornithine/N-succinyldiaminopimelate aminotransferase: argD (NHU_02857).
5. N-Acetylornithine => L-Ornithine. N-Acetylornithine + H2O <=> Acetate + L-Ornithine (R00669, EC 3.5.1.16). Catalysed by acetylornithine deacetylase: NHU_01384, argE1 (NHU_01998). Alternatively: N-Acetylornithine + L-Glutamate <=> L-Ornithine + N-Acetyl-L-glutamate (R02282, EC 2.3.1.35). Catalysed by glutamate N-acetyltransferase / amino-acid N-acetyltransferase: argJ.

Reaction sequence 4
1. 3-Methyl-2-oxobutanoic acid + Acetyl-CoA => alpha-Isopropylmalate. alpha-Isopropylmalate + CoA <=> Acetyl-CoA + 3-Methyl-2-oxobutanoic acid + H2O (R01213, EC 2.3.3.13). Catalysed by 2-isopropylmalate synthase: NHU_00946, NHU_01448.
2. alpha-Isopropylmalate => (2R,3S)-3-Isopropylmalate. alpha-Isopropylmalate <=> 2-Isopropylmaleate + H2O (R03968, EC 4.2.1.33). Catalysed by 3-isopropylmalate/(R)-2-methylmalate dehydratase large subunit: leuC (NHU_03755); 3-isopropylmalate/(R)-2-methylmalate dehydratase small subunit: leuD (NHU_03753). Then: (2R,3S)-3-Isopropylmalate <=> 2-Isopropylmaleate + H2O (R04001, EC 4.2.1.33). Catalysed by 3-isopropylmalate/(R)-2-methylmalate dehydratase large subunit: leuC; 3-isopropylmalate/(R)-2-methylmalate dehydratase small subunit: leuD.
3. (2R,3S)-3-Isopropylmalate => 4-Methyl-2-oxopentanoate. (2R,3S)-3-Isopropylmalate + NAD+ <=> (2S)-2-Isopropyl-3-oxosuccinate + NADH + H+ (R04426, EC 1.1.1.85). Catalysed by 3-isopropylmalate dehydrogenase: leuB (NHU_03751). Then: 4-Methyl-2-oxopentanoate + CO2 <=> (2S)-2-Isopropyl-3-oxosuccinate (R01652). Non-enzymatic.

Reaction sequence 5
1. L-Aspartate => 4-Phospho-L-aspartate. ATP + L-Aspartate <=> ADP + 4-Phospho-L-aspartate (R00480, EC 2.7.2.4). Catalysed by aspartate kinase: NHU_01205, NHU_01813.
2. 4-Phospho-L-aspartate => L-Aspartate 4-semialdehyde. L-Aspartate 4-semialdehyde + Orthophosphate + NADP+ <=> 4-Phospho-L-aspartate + NADPH + H+ (R02291, EC 1.2.1.11). Catalysed by aspartate-semialdehyde dehydrogenase: asd (NHU_03937).
3. L-Aspartate 4-semialdehyde => L-2,4-Diaminobutanoate. L-Glutamate + L-Aspartate 4-semialdehyde <=> 2-Oxoglutarate + L-2,4-Diaminobutanoate (R06977, EC 2.6.1.76). Catalysed by diaminobutyrate-2-oxoglutarate transaminase: NHU_01207.
4. L-2,4-Diaminobutanoate => N(gamma)-Acetyldiaminobutyrate. L-2,4-Diaminobutanoate + Acetyl-CoA <=> N(gamma)-Acetyldiaminobutyrate + CoA (R06978, EC 2.3.1.178). Catalysed by L-2,4-diaminobutyric acid acetyltransferase: NHU_01208.
5. N(gamma)-Acetyldiaminobutyrate => Ectoine. N(gamma)-Acetyldiaminobutyrate <=> H2O + Ectoine (R06979, EC 4.2.1.108). Catalysed by L-ectoine synthase: ectC (NHU_01206).

Reaction sequence 6 (genes listed for only part of it)
1. Pyruvate => (R)-2-Methylmalate. Reaction R07399. No gene is listed for this step.
2. (R)-2-Methylmalate => 2-Methylmaleate. (R)-2-Methylmalate <=> 2-Methylmaleate + H2O (R03896, EC 4.2.1.35). Catalysed by 3-isopropylmalate/(R)-2-methylmalate dehydratase large subunit: leuC; 3-isopropylmalate/(R)-2-methylmalate dehydratase small subunit: leuD.
3. 2-Methylmaleate => D-erythro-3-Methylmalate. 2-Methylmaleate + H2O <=> D-erythro-3-Methylmalate (R03898, EC 4.2.1.35). Catalysed by 3-isopropylmalate/(R)-2-methylmalate dehydratase large subunit: leuC; 3-isopropylmalate/(R)-2-methylmalate dehydratase small subunit: leuD.
4. D-erythro-3-Methylmalate => 2-Oxobutanoate. 2-Oxobutanoate + CO2 + NADH + H+ <=> D-erythro-3-Methylmalate + NAD+ (R00994, EC 1.1.1.85). Catalysed by 3-isopropylmalate dehydrogenase: leuB.

Further reactions
* Links 2-Oxoglutarate + L-Phenylalanine and L-Glutamate + Phenylpyruvate. L-Phenylalanine + 2-Oxoglutarate <=> Phenylpyruvate + L-Glutamate (R00694, EC 2.6.1.1). Catalysed by aspartate aminotransferase: aspC (NHU_01581), NHU_04418.
* Links 2-Oxoglutarate + L-Tyrosine and L-Glutamate + 3-(4-Hydroxyphenyl)pyruvate. L-Tyrosine + 2-Oxoglutarate <=> 3-(4-Hydroxyphenyl)pyruvate + L-Glutamate (R00734, EC 2.6.1.1). Catalysed by aspartate aminotransferase: aspC, NHU_04418.
* 2-Oxoglutarate => Succinyl-CoA. 2-Oxoglutarate + CoA + NAD+ <=> Succinyl-CoA + CO2 + NADH + H+ (R08549, EC 1.2.1.105). Catalysed by 2-oxoglutarate dehydrogenase E1 component: sucA (NHU_03236); dihydrolipoyl dehydrogenase: NHU_02181, lpd2 (NHU_03240); 2-oxoglutarate dehydrogenase E2 component (dihydrolipoamide succinyltransferase): sucB (NHU_03237).
* 2-Oxoadipate => Glutaryl-CoA. 2-Oxoadipate + CoA + NAD+ <=> Glutaryl-CoA + CO2 + NADH + H+ (R01933, EC 1.2.1.-). Catalysed by dihydrolipoyl dehydrogenase: NHU_02181, lpd2; 2-oxoglutarate dehydrogenase E2 component (dihydrolipoamide succinyltransferase): sucB.
* Pyruvate => Acetyl-CoA. Pyruvate + CoA + NAD+ <=> Acetyl-CoA + CO2 + NADH + H+ (R00209, EC 1.2.1.104). Catalysed by pyruvate dehydrogenase E1 component subunit alpha: pdhA1 (NHU_02743); pyruvate dehydrogenase E1 component subunit beta: pdhB (NHU_02744); dihydrolipoyl dehydrogenase: NHU_02181, lpd2; pyruvate dehydrogenase E2 component (dihydrolipoyllysine-residue acetyltransferase): NHU_02745, NHU_04396.
* 3-Methyl-2-oxobutanoic acid => 2-Methylpropanoyl-CoA. 3-Methyl-2-oxobutanoic acid + CoA + NAD+ <=> 2-Methylpropanoyl-CoA + CO2 + NADH + H+ (R01210, EC 1.2.1.25). Catalysed by dihydrolipoyl dehydrogenase: NHU_02181, lpd2; 2-oxoisovalerate dehydrogenase E1 component: NHU_04397.
* 2-Oxobutanoate <=> (S)-2-Aminobutanoate. (S)-2-Aminobutanoate + 2-Oxoglutarate <=> 2-Oxobutanoate + L-Glutamate (R10991, EC 2.6.1.42). Catalysed by branched-chain amino acid aminotransferase: NHU_00755, ilvE.
* (S)-3-Methyl-2-oxopentanoic acid => (S)-2-Methylbutanoyl-CoA. (S)-3-Methyl-2-oxopentanoic acid + CoA + NAD+ <=> (S)-2-Methylbutanoyl-CoA + CO2 + NADH + H+ (R03171, EC 1.2.1.25). Catalysed by dihydrolipoyl dehydrogenase: NHU_02181, lpd2; 2-oxoisovalerate dehydrogenase E1 component: NHU_04397.
* Oxaloacetate <=> L-Aspartate. L-Aspartate + 2-Oxoglutarate <=> Oxaloacetate + L-Glutamate (R00355, EC 2.6.1.1). Catalysed by aspartate aminotransferase: aspC, NHU_04418.
* alpha-Isopropylmalate => (2R,3S)-3-Isopropylmalate. (2R,3S)-3-Isopropylmalate <=> alpha-Isopropylmalate (R10170, EC 4.2.1.33). Catalysed by 3-isopropylmalate/(R)-2-methylmalate dehydratase large subunit: leuC; 3-isopropylmalate/(R)-2-methylmalate dehydratase small subunit: leuD.
* (2R,3S)-3-Isopropylmalate => 4-Methyl-2-oxopentanoate. (2R,3S)-3-Isopropylmalate + NAD+ <=> 4-Methyl-2-oxopentanoate + CO2 + NADH + H+ (R10052, EC 1.1.1.85). Catalysed by 3-isopropylmalate dehydrogenase: leuB.
* 4-Methyl-2-oxopentanoate <=> L-Leucine. L-Leucine + 2-Oxoglutarate <=> 4-Methyl-2-oxopentanoate + L-Glutamate (R01090, EC 2.6.1.42). Catalysed by branched-chain amino acid aminotransferase: NHU_00755, ilvE.
* 4-Methyl-2-oxopentanoate => 3-Methylbutanoyl-CoA. 4-Methyl-2-oxopentanoate + CoA + NAD+ <=> 3-Methylbutanoyl-CoA + CO2 + NADH + H+ (R01651, EC 1.2.1.25). Catalysed by dihydrolipoyl dehydrogenase: NHU_02181, lpd2; 2-oxoisovalerate dehydrogenase E1 component: NHU_04397.
* L-Alanine <=> Pyruvate. L-Alanine + Glyoxylate <=> Pyruvate + Glycine (R00369, EC 2.6.1.44). Catalysed by alanine-glyoxylate transaminase / serine-glyoxylate transaminase / serine-pyruvate transaminase: NHU_00509.
* 2-(2'-Methylthio)ethylmalic acid <=> 3-(2'-Methylthio)ethylmalic acid (R08620, EC 4.2.1.170). Catalysed by 3-isopropylmalate/(R)-2-methylmalate dehydratase large subunit: leuC.
* Links 2-Oxo-5-methylthiopentanoic acid and Homomethionine. 2-Oxo-5-methylthiopentanoic acid + L-Amino acid <=> Homomethionine + 2-Oxo acid (R08622, EC 2.6.1.-). Catalysed by branched-chain amino acid aminotransferase: NHU_00755, ilvE.
* 2-(3'-Methylthio)propylmalic acid <=> 3-(3'-Methylthio)propylmalic acid (R08624, EC 4.2.1.170). Catalysed by 3-isopropylmalate/(R)-2-methylmalate dehydratase large subunit: leuC.
* Links 2-Oxo-6-methylthiohexanoic acid and Dihomomethionine. 2-Oxo-6-methylthiohexanoic acid + L-Amino acid <=> Dihomomethionine + 2-Oxo acid (R08626, EC 2.6.1.-). Catalysed by branched-chain amino acid aminotransferase: NHU_00755, ilvE.
* 2-(4'-Methylthio)butylmalic acid <=> 3-(4'-Methylthio)butylmalic acid (R08628, EC 4.2.1.170). Catalysed by 3-isopropylmalate/(R)-2-methylmalate dehydratase large subunit: leuC.
* 2-(5'-Methylthio)pentylmalic acid <=> 3-(5'-Methylthio)pentylmalic acid (R08634, EC 4.2.1.170). Catalysed by 3-isopropylmalate/(R)-2-methylmalate dehydratase large subunit: leuC.
* 2-(6'-Methylthio)hexylmalic acid <=> 3-(6'-Methylthio)hexylmalic acid (R08641, EC 4.2.1.170). Catalysed by 3-isopropylmalate/(R)-2-methylmalate dehydratase large subunit: leuC.
* 2-(7'-Methylthio)heptylmalic acid <=> 3-(7'-Methylthio)heptylmalic acid (R08645, EC 4.2.1.170). Catalysed by 3-isopropylmalate/(R)-2-methylmalate dehydratase large subunit: leuC.

This pathway is 2-Oxocarboxylic acid metabolism - Rhodovulum sulfidophilum.
KEGG pathway rsu01210
Class: Pathway map

Modules complete in this genome
* Valine/isoleucine biosynthesis, pyruvate => valine / 2-oxobutanoate => isoleucine (M00019)
* Ornithine biosynthesis, glutamate => ornithine (M00028)
* Ectoine biosynthesis, aspartate => ectoine (M00033)
* Citrate cycle, first carbon oxidation, oxaloacetate => 2-oxoglutarate (M00010)
* Citrate cycle, second carbon oxidation, 2-oxoglutarate => oxaloacetate (M00011)
* Leucine biosynthesis, 2-oxoisovalerate => 2-oxoisocaproate (M00432)
* Pyruvate oxidation, pyruvate => acetyl-CoA (M00307)
